GCM_P1_P3 (itsamit/GCM): Ether lipid metabolism
Organism: an organism or community that the file does not name
4 reactions and 2 genes.
The model file names no subsystems; reactions are grouped by the subsystem or pathway that their identifiers have in BiGG, VMH, KEGG or MetaCyc, so a group may be only a fragment of its pathway.

- Plasmenylethanolamine + CMP + 2 H+ <=> CDPethanolamine + 1-Alkenyl-2-acylglycerol in the c0ml. rxn07261 (EC 2.7.8.1), encoded by fig|6666666.1000594.peg.1917.
- 1-Alkyl-2-acylglycerol + CDPethanolamine <=> 1-Alkyl-2-acylglycerophosphoethanolamine + CMP + 2 H+ in the c0ml. CDPethanolamine 1 alkyl 2 acylglycerol ethanolaminephosphotransferase (EC 2.7.8.1), encoded by fig|6666666.1000594.peg.1917.
- Plasmenylethanolamine + CMP + 2 H+ <=> CDPethanolamine + 1-Alkenyl-2-acylglycerol in the c0csp. rxn07261 (EC 2.7.8.1), encoded by fig|6666666.1000126.peg.684.
- 1-Alkyl-2-acylglycerol + CDPethanolamine <=> 1-Alkyl-2-acylglycerophosphoethanolamine + CMP + 2 H+ in the c0csp. CDPethanolamine 1 alkyl 2 acylglycerol ethanolaminephosphotransferase (EC 2.7.8.1), encoded by fig|6666666.1000126.peg.684.